One subsystem of 1496.2746.PATRIC.KEGGprot.bhi (csbl/cdifficile_diet_interactions), a genome-scale metabolic model of an organism or community that the file does not name: 8 reactions and 14 genes.
The model file names no subsystems; reactions are grouped by the subsystem or pathway that their identifiers have in BiGG, VMH, KEGG or MetaCyc, so a group may be only a fragment of its pathway.
The model names genes by KEGG entries, such as cdf:CD630_24380. These are probably homologs, not this organism's own genes.

reaction | equation | compartment | EC | gene rule | PMID
5'-deoxy-5-fluorocytidine aminohydrolase | 5'-Deoxy-5-fluorocytidine + H2O + H+ <-> Doxifluridine + NH3 | cytosol | 3.5.4.5 | cdf:CD630_24380 or cdc:CD196_0730 | -
5,6-dihydro-5-fluorouracil amidohydrolase | 5-Fluorodihydrouracil + H2O <-> 2-Fluoro-3-ureidopropionic acid + H+ | cytosol | 3.5.2.2 | cdc:CD196_1947 or cdf:CD630_31780 | -
6-Methylthiopurine 5'-Monophosphate Ribonucleotide:Diphosphate Phospho-D-Ribosyltransferase | 6-Methylmercaptopurine + PRPP <-> 6-Methylthioinosine-5'-monophosphate + PPi + H+ | cytosol | 2.4.2.8 | cdf:CD630_26910 or cdc:CD196_3045 | -
6-Thioinosine 5'-Monophosphate:Diphosphate Phospho-D-Ribosyltransferase | Mercaptopurine + PRPP <-> 6-Thioinosine 5'-monophosphate + PPi + H+ | cytosol | 2.4.2.8 | cdf:CD630_26910 or cdc:CD196_3045 | -
6-thioinosine 5'-monophosphate:NAD+ oxidoreductase | 6-Thioinosine 5'-monophosphate + H2O + NAD <-> 6-Thioxanthine 5'-monophosphate + NADH + H+ | cytosol | 1.1.1.205 | cdf:CD630_23350 or mka:MK1600 or nir:NSED_00660 or mfs:MFS40622_0148 or mru:mru_1208 | -
6-Thioxanthine 5'-Monophosphate:L-Glutamine Amido-Ligase (Amp-Forming) | H2O + ATP + L-Glutamine + 6-Thioxanthine 5'-monophosphate <-> 6-Thioguanosine monophosphate + PPi + AMP + L-Glutamate + 3 H+ | cytosol | 6.3.5.2 | cdc:CD196_0211 | -
6-Thioguanosine Monophosphate:Diphosphate Phospho-D-Ribosyltransferase | Thioguanine + PRPP <-> PPi + H+ + 6-Thioguanosine monophosphate | cytosol | 2.4.2.8 | cdf:CD630_26910 or cdc:CD196_3045 | -
ATP:5-fluorouridine 5'-phosphotransferase | 5-Fluorouridine + ATP <-> 5-Fluorouridine monophosphate + ADP + H+ | cytosol | 2.7.1.48 | cdc:CD196_0498 or ial:IALB_0134 | -

Subsystem: Drug metabolism - other enzymes